Escherichia coli serotype O:85/Salmonella enterica serotype O:17 O antigen biosynthesis in an organism or community that the file does not name
Subsystem of PJ (cumbof/muODE), a genome-scale metabolic model of an organism or community that the file does not name. It holds 3 reactions and 1 gene.

1. UDP-N-acetyl-D-glucosamine 2-epimerase (rxn00292_c0), EC 5.1.3.14
   H2O + UDP-N-acetylglucosamine => UDP + N-Acetyl-D-mannosamine  (cytosol)
   Genes: CP102285_1_1922

2. UDP-N-acetyl-D-glucosamine 2-epimerase (rxn00297_c0), EC 5.1.3.14
   UDP-N-acetylglucosamine <=> UDP-N-acetyl-D-mannosamine  (cytosol)
   Genes: CP102285_1_1922

3. N-acetyl-D-mannosamine N-acetylmannosaminohydrolase (rxn01953_c0), EC 5.1.3.14
   H2O + UDP-N-acetyl-D-mannosamine => UDP + N-Acetyl-D-mannosamine  (cytosol)
   Genes: CP102285_1_1922